One subsystem of carveme_model (zimmmermann-kogadeeva-group/GEMsembler), a genome-scale metabolic model of an organism or community that the file does not name: 3 reactions and 2 genes.
The model file names no subsystems; reactions are grouped by the subsystem or pathway that their identifiers have in BiGG, VMH, KEGG or MetaCyc, so a group may be only a fragment of its pathway.

1. DCMP deaminase, EC 3.5.4.12
   DCMP + H2O + H+ => DUMP + Ammonium  (cytosol)
   Genes: WP_003640806.1

2. ITP:cytidine 5'-phosphotransferase, EC 2.7.1.48
   Cytidine + ITP => CMP + H+ + IDP  (cytosol)
   Genes: WP_003640313.1

3. Uridine kinase (ITP:Uridine), EC 2.7.1.48
   ITP + Uridine => H+ + IDP + UMP  (cytosol)
   Genes: WP_003640313.1

Genes: WP_003640806.1, WP_003640313.1

Subsystem: Pyrimidine metabolism